PWY-8275 in an organism or community that the file does not name
Subsystem of DF (cumbof/muODE), a genome-scale metabolic model of an organism or community that the file does not name. It holds 3 reactions and 2 genes.

1. pyruvate ferredoxin oxidoreductase (rxn05938_c0), EC 1.2.7.1
   H+ + CO2 + Acetyl-CoA + 2 Reducedferredoxin <-> Pyruvate + CoA + 2 Oxidizedferredoxin  (cytosol)
   Genes: CP102279_1_759 and CP102279_1_760

2. PDH2 (rxn10951_c0), EC 1.2.7.1
   2 H+ + Pyruvate + FMN + CoA -> CO2 + Acetyl-CoA + FMNH2  (cytosol)
   Genes: CP102279_1_759 and CP102279_1_760

3. 2-oxobutanoate:ferredoxin 2-oxidoreductase (CoA-propionylating) (rxn05940_c0), EC 1.2.7.1
   CoA + 2-Oxobutyrate + 2 Oxidizedferredoxin -> H+ + CO2 + Propionyl-CoA + 2 Reducedferredoxin  (cytosol)
   Genes: CP102279_1_759 and CP102279_1_760